One subsystem of Path2Models BMID000000142106, a genome-scale metabolic model of Lawsonia intracellularis N343: 1 reaction and 1 gene.
The model assigns no subsystems; reactions are grouped by the KEGG pathway of their KEGG reaction, so a group may be only a fragment of its pathway. Arrows are two-way because the pipeline did not curate directions.

reaction | equation | compartment | EC | gene rule | PMID
delta2-isopentenyl-diphosphate:tRNA isopentenyltransferase | Dimethylallyl diphosphate + polynucleotide <=> diphosphate(3-) + tRNA containing 6-isopentenyladenosine | intracellular | 2.5.1.75, 2.5.1.8 | miaA [LAW_00290] | -

Subsystem: Zeatin biosynthesis